Pathway: Glutathione metabolism - Tardiphaga sp. vice278
KEGG pathway tarc00480
Organism: Tardiphaga sp. vice278 (Prokaryotes > Bacteria > Alphaproteobacteria > Tardiphaga)
Projected from a reference pathway through KEGG orthologs, so not all of it need apply to this organism.
Only part of this genome's gene assignments is listed here.
Class: Metabolism > Metabolism of other amino acids

## Reactions
* gamma-L-Glutamyl-L-cysteine => Glutathione. ATP + gamma-L-Glutamyl-L-cysteine + Glycine <=> ADP + Orthophosphate + Glutathione (R00497, EC 6.3.2.3). Catalysed by glutathione synthase: gshB (FNL53_02090).
* NADPH + Glutathione disulfide => NADP+ + Glutathione. 2 Glutathione + NADP+ <=> Glutathione disulfide + NADPH + H+ (R00115, EC 1.8.1.7). Catalysed by glutathione reductase (NADPH): gor (FNL53_12640).
* NADP+ => NADPH. 6-Phospho-D-gluconate + NADP+ <=> D-Ribulose 5-phosphate + CO2 + NADPH + H+ (R01528, EC 1.1.1.44). Catalysed by 6-phosphogluconate dehydrogenase: gnd (FNL53_09795).
* L-Ornithine => Putrescine. L-Ornithine <=> Putrescine + CO2 (R00670, EC 4.1.1.17). Catalysed by ornithine decarboxylase: FNL53_04935.
